Murein lpp biosynthesis in an organism or community that the file does not name
Subsystem of universal_model_io (krotlkpt/D_glgC_FBA), a genome-scale metabolic model of an organism or community that the file does not name. It holds 5 reactions.
The model file names no subsystems; reactions are grouped by the subsystem or pathway that their identifiers have in BiGG, VMH, KEGG or MetaCyc, so a group may be only a fragment of its pathway.

1. L,D-transpeptidase (MUREINLPPTP)
   Lipoprotein + Two linked disacharide pentapeptide murein units (uncrosslinked, middle of chain) -> D-Alanine + Braun lipoprotein conjugated with murein  (compartment p)

2. Glyceryl Transferase - murein (PROLPPGT160)
   Phosphatidylglycerol (dihexadecanoyl, n-C16:0) + Braun prolipoprotein -> 2-Acyl-sn-glycero-3-phosphoglycerol (n-C16:0) + Glyceryl Braun prolipoprotein  (cytosol)

3. O-acyl Transferase - murein (PROLPPOATPE160)
   Glyceryl Braun prolipoprotein + Phosphatidylethanolamine (dihexadecanoyl, n-C16:0) -> 2-Acyl-sn-glycero-3-phosphoethanolamine (n-C16:0) + Diglyceride Braun prolipoprotein  (cytosol)

4. Lpp signal peptidase - murein (APOLPPS)
   Diglyceride Braun prolipoprotein [cytosol] + H2O [cytosol] -> Braun apolipoprotein [compartment p] + Braun lipoprotein signal peptide [compartment p]

5. O-acyl Transferase - murein (PROLPPOATPG160)
   Glyceryl Braun prolipoprotein + Phosphatidylglycerol (dihexadecanoyl, n-C16:0) -> 2-Acyl-sn-glycero-3-phosphoglycerol (n-C16:0) + Diglyceride Braun prolipoprotein  (cytosol)